KBase model GCF_001278055.1: Fatty Acid Degradation
Organism: Desulfuromonas soudanensis
4 reactions and 7 genes.
The model file names no subsystems; reactions are grouped by the subsystem or pathway that their identifiers have in BiGG, VMH, KEGG or MetaCyc, so a group may be only a fragment of its pathway.

1. (S)-3-Hydroxybutanoyl-CoA:NAD+ oxidoreductase (rxn01451_c0), EC 1.1.1.211, 1.1.1.35
   NAD + (S)-3-Hydroxybutyryl-CoA <=> NADH + H+ + Acetoacetyl-CoA  (cytosol)
   Genes: DSOUD_RS13620 and DSOUD_RS09830

2. Acetyl-CoA:acetyl-CoA C-acetyltransferase (rxn00178_c0), EC 2.3.1.9
   2 Acetyl-CoA <=> CoA + Acetoacetyl-CoA  (cytosol)
   Genes: (DSOUD_RS01520 and DSOUD_RS02055 and DSOUD_RS10840 and DSOUD_RS09825) or (DSOUD_RS10840 and DSOUD_RS09825 and DSOUD_RS14190 and DSOUD_RS01520 and DSOUD_RS02055)

3. (S)-3-Hydroxybutanoyl-CoA 3-epimerase (rxn02345_c0), EC 5.1.2.3
   (S)-3-Hydroxybutyryl-CoA <=> (R)-3-Hydroxybutanoyl-CoA  (cytosol)
   Genes: DSOUD_RS13620

4. (S)-3-Hydroxybutanoyl-CoA hydro-lyase (rxn02167_c0), EC 4.2.1.-, 4.2.1.17, 4.2.1.55
   (S)-3-Hydroxybutyryl-CoA <=> H2O + Crotonyl-CoA  (cytosol)
   Genes: DSOUD_RS13620

Genes: DSOUD_RS13620, DSOUD_RS09830, DSOUD_RS01520, DSOUD_RS02055, DSOUD_RS10840, DSOUD_RS09825, DSOUD_RS14190